Biosynthesis of siderophore group nonribosomal peptides in Bifidobacterium animalis subsp. lactis (strain DSM 10140 / JCM 10602 / LMG 18314)
Subsystem of Path2Models BMID000000141294, a genome-scale metabolic model of Bifidobacterium animalis subsp. lactis (strain DSM 10140 / JCM 10602 / LMG 18314). It holds 1 reaction and 1 gene.
The model assigns no subsystems; reactions are grouped by the KEGG pathway of their KEGG reaction, so a group may be only a fragment of its pathway. Arrows are two-way because the pipeline did not curate directions.

reaction | equation | compartment | EC | gene rule | PMID
MNXR9228_i: isochorismate pyruvate-lyase (salicylate-forming) | pyruvate + salicylate <=> isochorismate(2-) | intracellular | 4.2.99.21 | BALAT_RS04750 [Balat_0961] | -